One subsystem of Clostridium butyricum E4 str. BoNT E BL5262 (cgj-tang/MAMBO_MCMC_run), a genome-scale metabolic model of Clostridium butyricum E4 str. BoNT E BL5262: 7 reactions and 6 genes.
The model file names no subsystems; reactions are grouped by the subsystem or pathway that their identifiers have in BiGG, VMH, KEGG or MetaCyc, so a group may be only a fragment of its pathway.

- 2 Acetyl-CoA <=> Acetoacetyl-CoA + CoA in the cytosol. acetyl-CoA C-acetyltransferase (EC 2.3.1.9), encoded by g.2662.peg.138 [g29].
- Acetoacetyl-CoA + H+ + NADH <=> (S)-3-hydroxybutanoyl-CoA(4-) + NAD+ in the cytosol. 3-hydroxyacyl-CoA dehydrogenase (acetoacetyl-CoA) (EC 1.1.1.35), no gene assigned.
- Acetyl-CoA + Butanoyl-CoA <=> 3-Oxohexanoyl-CoA + CoA in the cytosol. acetyl-CoA C-acyltransferase (butanoyl-CoA) (r) (EC 2.3.1.16), encoded by g.2662.peg.138 [g29].
- Acetyl-CoA + ATP + Bicarbonate => ADP + H+ + Malonyl-CoA + phosphate in the cytosol. acetyl-CoA carboxylase (EC 6.4.1.2), encoded by g.2662.peg.913 [g34].
- acyl carrier protein + Malonyl-CoA <=> CoA + Malonyl-[acyl-carrier protein] in the cytosol. Malonyl-CoA-ACP transacylase (EC 2.3.1.85), encoded by g.2662.peg.3426 [g2] or g.2662.peg.2590 [g3].
- Acetyl-ACP + H+ + Malonyl-[acyl-carrier protein] => acyl carrier protein + Acetoacetyl-ACP + CO2 in the cytosol. beta-ketoacyl-ACP synthase (EC 2.3.1.41), encoded by g.2662.peg.2378 [g10] and g.2662.peg.2775 [g11].
- acyl carrier protein + Acetyl-CoA <=> Acetyl-ACP + CoA in the cytosol. Acetyl-CoA ACP transacylase (EC 2.3.1.38), encoded by g.2662.peg.2378 [g10] and g.2662.peg.2775 [g11].

Genes: g.2662.peg.138, g.2662.peg.913, g.2662.peg.2378, g.2662.peg.2775, g.2662.peg.3426, g.2662.peg.2590

Subsystem: Membrane Lipid Metabolism